incomplete reductive TCA cycle in an organism or community that the file does not name
Subsystem of GCA_002222615.2 (dienerlab/2026_strain_course), a genome-scale metabolic model of an organism or community that the file does not name. It holds 14 reactions and 8 genes.

1. (S)-malate:NAD+ oxidoreductase (rxn00248_c0), EC 1.1.1.37
   NAD + L-Malate ⇌ H+ + NADH + Oxaloacetate  (cytosol)
   Genes: CP022412_2_1224

2. (S)-malate hydro-lyase (fumarate-forming) (rxn00799_c0), EC 4.2.1.2
   L-Malate ⇌ H2O + Fumarate  (cytosol)
   Genes: CP022412_2_377 or CP022412_2_77

3. fumarate reductase (rxn08527_c0), EC 1.3.5.1
   Fumarate + Menaquinol 8 → Succinate + Menaquinone 8  (cytosol)
   Genes: CP022412_2_705

4. Succinate:CoA ligase (ADP-forming) (rxn00285_c0), EC 6.2.1.5
   ATP + CoA + Succinate ⇌ ADP + Phosphate + Succinyl-CoA  (cytosol)
   Genes: CP022412_2_2616 and CP022412_2_2617

5. 2-oxoglutarate synthase (rxn31312_c0), EC 1.2.7.3
   CO2 + H+ + Succinyl-CoA + 2 Reducedferredoxin ⇌ 2-Oxoglutarate + CoA + 2 Oxidizedferredoxin  (cytosol)
   Genes: CP022412_2_497 and CP022412_2_498

6. pyruvate ferredoxin oxidoreductase (rxn05938_c0), EC 1.2.7.1
   CO2 + H+ + Acetyl-CoA + 2 Reducedferredoxin ⇌ Pyruvate + CoA + 2 Oxidizedferredoxin  (cytosol)

7. fumarate reductase complex (i.e. FRD, involved in anaerobic respiration, repressed in aerobic respiration) (rxn09272_c0), EC 1.3.5.1
   Succinate + Ubiquinone-8 → Fumarate + Ubiquinol-8  (cytosol)
   Genes: CP022412_2_705

8. fumarate reductase (rxn08528_c0), EC 1.3.5.1
   Fumarate + 2-Demethylmenaquinol 8 → Succinate + 2-Demethylmenaquinone 8  (cytosol)
   Genes: CP022412_2_705

9. Succinic dehydrogenase (rxn09417_c0), EC 1.3.5.1
   Succinate + Ubiquinone-6 → Fumarate + Ubiquinol-6  (cytosol)
   Genes: CP022412_2_705

10. fumarate reductase (rxn10619_c0), EC 1.3.5.1
   Fumarate + Menaquinol6 → Succinate + Menaquinone6  (cytosol)
   Genes: CP022412_2_705

11. succinate dehydrogenase (menaquinol 7:0 proton) (rxn13706_c0), EC 1.3.5.1
   Fumarate [cytosol] + mql7 [extracellular space] ⇌ Succinate [cytosol] + Menaquinone 7 [extracellular space]
   Genes: CP022412_2_705

12. succinate dehydrogenase (methylmenaquinol 7: 0proton) (rxn13707_c0), EC 1.3.5.1
   Fumarate [cytosol] + methymenaquinol 7 [extracellular space] → Succinate [cytosol] + methylmenaquinone 7 [extracellular space]
   Genes: CP022412_2_705

13. Itaconate:CoA ligase (ADP-forming) (rxn01731_c0), EC 6.2.1.5
   H+ + ATP + CoA + Itaconate ⇌ ADP + Phosphate + Itaconyl-CoA  (cytosol)
   Genes: CP022412_2_2616 and CP022412_2_2617

14. 3-(3,5-Diiodo-4-hydroxyphenyl)lactate:NAD+ oxidoreductase (rxn02459_c0), EC 1.1.1.37
   NAD + 3-(3,5-Diiodo-4-hydroxyphenyl)lactate ⇌ H+ + NADH + 3,5-Diiodo-4-hydroxyphenylpyruvate  (cytosol)
   Genes: CP022412_2_1224